One subsystem of bin79.mdl (vicru93/Community-scale-metabolic-modelling-in-AD), a genome-scale metabolic model of an organism or community that the file does not name: 4 reactions and 8 genes.
The model file names no subsystems; reactions are grouped by the subsystem or pathway that their identifiers have in BiGG, VMH, KEGG or MetaCyc, so a group may be only a fragment of its pathway.

1. L-Lysine 2,3-aminomutase, EC 5.4.3.2
   L-Lysine <-> L-beta-Lysine  (cytosol)
   Genes: bin79.fa_assembly.RAST.CDS.135_mRNA and bin79.fa_assembly.RAST.CDS.135
   Rhea 19180, 19178; KEGG R00461; MetaNetX MNXR101254

2. (3S)-3,6-Diaminohexanoate 5,6-aminomutase, EC 5.4.3.3
   L-beta-Lysine <-> (3S,5S)-3,5-Diaminocaproate  (cytosol)
   Genes: bin79.fa_assembly.RAST.CDS.138 and bin79.fa_assembly.RAST.CDS.139
   Rhea 21739; KEGG R03275; MetaNetX MNXR108068

3. Butanoyl-CoA:acetoacetate CoA-transferase, EC 2.8.3.9
   Butyrate + Acetoacetyl-CoA -> Butyryl-CoA + Acetoacetate  (cytosol)
   Genes: (bin79.fa_assembly.RAST.CDS.140 and bin79.fa_assembly.RAST.CDS.140_mRNA) or (bin79.fa_assembly.RAST.CDS.141_mRNA and bin79.fa_assembly.RAST.CDS.141)
   Rhea 12964, 12963; KEGG R01365; MetaNetX MNXR106951

4. 6-Amino-2-oxohexanoate cyclation
   2-Oxo-6-aminocaproate -> H2O + H+ + delta1-Piperideine-2-carboxylate  (cytosol)
   Rhea 31070; KEGG R04175; MetaNetX MNXR95853

Subsystem: Lysine degradation